AGORA2 Staphylococcus aureus subsp aureus CIG1769: Folate metabolism
Organism: Staphylococcus aureus subsp aureus CIG1769
24 reactions and 18 genes.

1. 4-amino-4-deoxychorismate synthase, EC 2.6.1.85
   chorismate + L-glutamine => 4-amino-4-deoxychorismate + L-glutamate  (cytosol)
   Genes: 931440.3.1340_21.peg or 931440.3.1341_22.peg

2. 4-aminobenzoate synthase, EC 4.1.3.38
   4-amino-4-deoxychorismate => 4-Aminobenzoate + H+ + Pyruvate  (cytosol)
   Genes: 931440.3.1342.peg

3. dihydropteroate synthase, EC 2.5.1.15
   2-Amino-4-hydroxy-6-hydroxymethyl-7,8-dihydropteridine + 4-Aminobenzoate => Dihydropteroate + H2O  (cytosol)
   Genes: DH39_RS09945

4. dihydrofolate synthase, EC 6.3.2.12
   ATP + Dihydropteroate + L-glutamate => ADP + 7,8-Dihydrofolate + H+ + phosphate  (cytosol)
   Genes: 931440.3.2162_11_19.peg

5. dihydrofolate reductase, EC 1.5.1.3
   7,8-Dihydrofolate + NADP+ <=> Folate + NADPH  (cytosol)
   Genes: DH39_RS13980

6. Dihydrofolate Reductase, EC 1.5.1.3
   7,8-Dihydrofolate + H+ + NADPH <=> NADP+ + 5,6,7,8-Tetrahydrofolate  (cytosol)
   Genes: 931440.3.1953_12.peg

7. TetrahydrofolateL-glutamate gamma-ligase (ADP-forming), EC 6.3.2.17
   ATP + L-glutamate + 5,6,7,8-Tetrahydrofolate => ADP + H+ + phosphate + Tetrahydrofolyl-[Glu](2)  (cytosol)
   Genes: 931440.3.2162_11_19.peg

8. Formate-Tetrahydrofolate Ligase, EC 6.3.2.17
   ATP + Formate + 5,6,7,8-Tetrahydrofolate => 10-Formyltetrahydrofolate + ADP + phosphate  (cytosol)
   Genes: DH39_RS15320

9. Folylpolyglutamate Synthetase (10Fthf), EC 6.3.2.17
   10-Formyltetrahydrofolate + ATP + 4 L-glutamate => 10-formyltetrahydrofolate-[Glu](5) + ADP + 3 H2O + H+ + phosphate  (cytosol)
   Genes: DH39_RS14980 and DH39_RS14980

10. Methenyltetrahydrofolate Cyclohydrolase, EC 3.5.4.9
   H2O + 5,10-Methenyltetrahydrofolate <=> 10-Formyltetrahydrofolate + H+  (cytosol)
   Genes: DH39_RS15320 or (DH39_RS12540 and DH39_RS12540)

11. dihydropteroate synthase, EC 2.5.1.15
   2-Amino-4-hydroxy-6-hydroxymethyl-7,8-dihydropteridine diphosphate + 4-Aminobenzoate => Dihydropteroate + Diphosphate  (cytosol)
   Genes: 931440.3.1144.peg

12. alkaline phosphatase (Dihydroneopterin), EC 3.1.3.1
   7,8-dihydroneopterin 3-triphosphate(4-) + 3 H2O => Dihydroneopterin + 2 H+ + 3 phosphate  (cytosol)
   Genes: DH39_RS07235

13. dihydroneopterin aldolase, EC 4.1.2.25
   Dihydroneopterin => 2-Amino-4-hydroxy-6-hydroxymethyl-7,8-dihydropteridine + glycolaldehyde  (cytosol)
   Genes: 931440.3.1145_7.peg

14. 2-amino-4-hydroxy-6-hydroxymethyldihydropteridine diphosphokinase, EC 2.7.6.3
   2-Amino-4-hydroxy-6-hydroxymethyl-7,8-dihydropteridine + ATP => 2-Amino-4-hydroxy-6-hydroxymethyl-7,8-dihydropteridine diphosphate + AMP + H+  (cytosol)
   Genes: 931440.3.1146.peg

15. Meso-diaminopimelate D-dehydrogenase, EC 1.4.1.16
   meso-2,6-Diaminoheptanedioate + H2O + NADP+ <=> H+ + L-2-Amino-6-oxopimelate + NADPH + Ammonium  (cytosol)
   Genes: 931440.3.1928.peg

16. Dihydroneopterin triphosphate pyrophosphatase, EC 3.6.1.-
   7,8-dihydroneopterin 3-triphosphate(4-) + H2O => Dihydroneopterin monophosphate + H+ + Diphosphate  (cytosol)

17. Dihydroneopterin monophosphate dephosphorylase, EC 3.6.1.-
   Dihydroneopterin monophosphate + H2O => Dihydroneopterin + phosphate  (cytosol)

18. 5-Formethyltetrahydrofolate Cyclo-Ligase, EC 6.3.3.2
   5-formyltetrahydrofolate(2-) + ATP => ADP + 5,10-Methenyltetrahydrofolate + phosphate  (cytosol)
   Genes: DH39_RS14565

19. Methylenetetrahydrofolate Dehydrogenase (NADP), EC 1.5.1.5
   5,10-Methylenetetrahydrofolate + NADP+ <=> 5,10-Methenyltetrahydrofolate + NADPH  (cytosol)
   Genes: DH39_RS12540 and DH39_RS12540

20. methylenetetrahydrofolate reductase NADPH2, EC 1.5.1.20
   5-Methyltetrahydrofolate + NADP+ <=> 2 H+ + 5,10-Methylenetetrahydrofolate + NADPH  (cytosol)
   Genes: DH39_RS09285

21. GTP 7, 8-8, 9-Dihydrolase, EC 3.5.4.16
   GTP + H2O => Formamidopyrimidine nucleoside triphosphate  (cytosol)
   Genes: DH39_RS10265

22. Formamidopyrimidine Nucleoside Triphosphate 7, 8-8, 9-Dihydrolase, EC 3.5.4.16
   Formamidopyrimidine nucleoside triphosphate + H2O => 2,5-Diaminopyrimidine nucleoside triphosphate + Formate + H+  (cytosol)
   Genes: DH39_RS10265

23. GTP 7, 8-8, 9-Dihydrolase, EC 3.5.4.16
   2,5-Diaminopyrimidine nucleoside triphosphate => 2,5-Diamino-6-(5-triphosphoryl-3,4-trihydroxy-2-oxopentyl)- amino-4-oxopyrimidine  (cytosol)
   Genes: DH39_RS10265

24. 2-Amino-4-Hydroxy-6- (Erythro-1, 2, 3-Trihydroxypropyl) Dihydropteridine Triphosphate 7, 8-8, 9-Dihydrolase, EC 3.5.4.16
   7,8-dihydroneopterin 3-triphosphate(4-) + H2O => 2,5-Diamino-6-(5-triphosphoryl-3,4-trihydroxy-2-oxopentyl)- amino-4-oxopyrimidine  (cytosol)
   Genes: DH39_RS10265

Genes: 931440.3.1342.peg, 931440.3.1340_21.peg, 931440.3.1341_22.peg, DH39_RS07235, 931440.3.1928.peg, DH39_RS13980, 931440.3.1953_12.peg, 931440.3.2162_11_19.peg, 931440.3.1145_7.peg, DH39_RS09945, 931440.3.1144.peg, DH39_RS14980, DH39_RS14565, DH39_RS15320, 931440.3.1146.peg, DH39_RS09285, DH39_RS12540, DH39_RS10265